Glycerophospholipid metabolism in Shigella flexneri 2930 71 (part 2 of 2)
Subsystem of AGORA2 Shigella flexneri 2930 71, a genome-scale metabolic model of Shigella flexneri 2930 71, version 2.01. It holds 190 reactions and 27 genes.

- CDP-1,2-dianteisoheptadecanoylglycerol (14-methyl-hexadecanoyl, anteiso-C17) + Glycerol 3-phosphate -> CMP + H+ + Phosphatidylglycerophosphate (14-methyl-hexadecanoyl, anteiso-C17) in the cytosol. anteisoheptadecanoyl-CDPdiacylglycerolsn-glycerol-3-phosphate 3-phosphatidyltransferase (EC 2.7.8.5), encoded by SF293071_RS10925 or SF293071_RS14840.
- H2O + Phosphatidylglycerophosphate (14-methyl-hexadecanoyl, anteiso-C17) -> Phosphatidylglycerol (14-methyl-hexadecanoyl, anteiso-C17) + phosphate in the cytosol. anteisoheptadecanoyl-Phosphatidylglycerophosphate phosphohydrolase (EC 3.1.3.27), encoded by SF293071_RS18195 or SF293071_RS13745.
- CDP-1,2-dianteisoheptadecanoylglycerol (14-methyl-hexadecanoyl, anteiso-C17) + L-serine -> CMP + H+ + Phosphatidylserine (14-methyl-hexadecanoyl, anteiso-C17) in the cytosol. anteisoheptadecanoyl-CDPdiacylglycerol-serine O-phosphatidyltransferase (EC 2.7.8.8), encoded by SF293071_RS10495.
- H+ + Phosphatidylserine (14-methyl-hexadecanoyl, anteiso-C17) -> CO2 + Phosphatidylethanolamine (14-methyl-hexadecanoyl, anteiso-C17) in the cytosol. anteisoheptadecanoyl-phosphatidylserine decarboxylase (EC 4.1.1.65), encoded by SF293071_RS00545.
- Glycerol 3-phosphate + H+ + fa1coa,Iso-C14:0 CoA Isotetradecanoyl-CoA -> 1-isotetradecanoyl-sn-glycerol 3-phosphate (12-methyl-tridecanoyl, iso-C14) + CoA in the cytosol. isotetradecanoyl-glycerol-3-phosphate O-acyltransferase (EC 2.3.1.15), encoded by SF293071_RS04585 or (SF293071_RS14595 and SF293071_RS0123565).
- 1-isotetradecanoyl-sn-glycerol 3-phosphate (12-methyl-tridecanoyl, iso-C14) + fa1coa,Iso-C14:0 CoA Isotetradecanoyl-CoA -> CoA + H+ + 1,2-diisotetradecanoyl-sn-glycerol 3-phosphate (12-methyl-tridecanoyl, iso-C14) in the cytosol. isotetradecanoyl-1-acylglycerol-3-phosphate O-acyltransferase (EC 2.3.1.51), encoded by SF293071_RS05930.
- CTP + H+ + 1,2-diisotetradecanoyl-sn-glycerol 3-phosphate (12-methyl-tridecanoyl, iso-C14) -> CDP-1,2-diisotetradecanoylglycerol (12-methyl-tridecanoyl, iso-C14) + Diphosphate in the cytosol. isotetradecanoyl-phosphatidate cytidylyltransferase (EC 2.7.7.41), encoded by SF293071_RS18975 or SF293071_RS0121205.
- CDP-1,2-diisotetradecanoylglycerol (12-methyl-tridecanoyl, iso-C14) + Glycerol 3-phosphate -> CMP + H+ + Phosphatidylglycerophosphate (12-methyltridecanoyl, iso-C14) in the cytosol. isotetradecanoyl-CDPdiacylglycerolsn-glycerol-3-phosphate 3-phosphatidyltransferase (EC 2.7.8.5), encoded by SF293071_RS10925 or SF293071_RS14840.
- H2O + Phosphatidylglycerophosphate (12-methyltridecanoyl, iso-C14) -> Phosphatidylglycerol (12-methyltridecanoyl, iso-C14) + phosphate in the cytosol. isotetradecanoyl-Phosphatidylglycerophosphate phosphohydrolase (EC 3.1.3.27), encoded by SF293071_RS18195 or SF293071_RS13745.
- CDP-1,2-diisotetradecanoylglycerol (12-methyl-tridecanoyl, iso-C14) + L-serine -> CMP + H+ + Phosphatidylserine (12-methyl-tridecanoyl, iso-C14) in the cytosol. isotetradecanoyl-CDPdiacylglycerol-serine O-phosphatidyltransferase (EC 2.7.8.8), encoded by SF293071_RS10495.
- H+ + Phosphatidylserine (12-methyl-tridecanoyl, iso-C14) -> CO2 + Phosphatidylethanolamine (12-methyl-tridecanoyl, iso-C14) in the cytosol. isotetradecanoyl-phosphatidylserine decarboxylase (EC 4.1.1.65), encoded by SF293071_RS00545.
- Glycerol 3-phosphate + H+ + fa3coa,Iso-C15:0 CoA Isopentadecanoyl-CoA -> 1-isopentadecanoyl-sn-glycerol 3-phosphate (13-methyl-tetradecanoyl, iso-C15) + CoA in the cytosol. isopentadecanoyl-glycerol-3-phosphate O-acyltransferase (EC 2.3.1.15), encoded by SF293071_RS04585 or (SF293071_RS14595 and SF293071_RS0123565).
- 1-isopentadecanoyl-sn-glycerol 3-phosphate (13-methyl-tetradecanoyl, iso-C15) + fa3coa,Iso-C15:0 CoA Isopentadecanoyl-CoA -> CoA + H+ + 1,2-diisopentadecanoyl-sn-glycerol 3-phosphate (13-methyl-tetradecanoyl, iso-C15) in the cytosol. isopentadecanoyl-1-acylglycerol-3-phosphate O-acyltransferase (EC 2.3.1.51), encoded by SF293071_RS05930.
- CTP + H+ + 1,2-diisopentadecanoyl-sn-glycerol 3-phosphate (13-methyl-tetradecanoyl, iso-C15) -> CDP-1,2-diisopentadecanoylglycerol (13-methyl-tetradecanoyl, iso-C15) + Diphosphate in the cytosol. isopentadecanoyl-phosphatidate cytidylyltransferase (EC 2.7.7.41), encoded by SF293071_RS0121205 or SF293071_RS18975.
- CDP-1,2-diisopentadecanoylglycerol (13-methyl-tetradecanoyl, iso-C15) + Glycerol 3-phosphate -> CMP + H+ + Phosphatidylglycerophosphate (13-methyltetradecanoyl, iso-C15) in the cytosol. isopentadecanoyl-CDPdiacylglycerolsn-glycerol-3-phosphate 3-phosphatidyltransferase (EC 2.7.8.5), encoded by SF293071_RS10925 or SF293071_RS14840.
- H2O + Phosphatidylglycerophosphate (13-methyltetradecanoyl, iso-C15) -> Phosphatidylglycerol (13-methyltetradecanoyl, iso-C15) + phosphate in the cytosol. isopentadecanoyl-Phosphatidylglycerophosphate phosphohydrolase (EC 3.1.3.27), encoded by SF293071_RS18195 or SF293071_RS13745.
- CDP-1,2-diisopentadecanoylglycerol (13-methyl-tetradecanoyl, iso-C15) + L-serine -> CMP + H+ + Phosphatidylserine (13-methyl-tetradecanoyl, iso-C15) in the cytosol. isopentadecanoyl-CDPdiacylglycerol-serine O-phosphatidyltransferase (EC 2.7.8.8), encoded by SF293071_RS10495.
- H+ + Phosphatidylserine (13-methyl-tetradecanoyl, iso-C15) -> CO2 + Phosphatidylethanolamine (13-methyl-tetradecanoyl, iso-C15) in the cytosol. isopentadecanoyl-phosphatidylserine decarboxylase (EC 4.1.1.65), encoded by SF293071_RS00545.
- Glycerol 3-phosphate + H+ + fa6coa,Iso-C16:0 CoA Isohexadecanoyl-CoA -> 1-isohexadecanoyl-sn-glycerol 3-phosphate (14-methyl-pentadecanoyl, iso-C16) + CoA in the cytosol. isohexadecanoyl-glycerol-3-phosphate O-acyltransferase (EC 2.3.1.15), encoded by SF293071_RS04585 or (SF293071_RS0123565 and SF293071_RS14595).
- 1-isohexadecanoyl-sn-glycerol 3-phosphate (14-methyl-pentadecanoyl, iso-C16) + fa6coa,Iso-C16:0 CoA Isohexadecanoyl-CoA -> CoA + H+ + 1,2-diisohexadecanoyl-sn-glycerol 3-phosphate (14-methyl-pentadecanoyl, iso-C16) in the cytosol. isohexadecanoyl-1-acylglycerol-3-phosphate O-acyltransferase (EC 2.3.1.51), encoded by SF293071_RS05930.
- CTP + H+ + 1,2-diisohexadecanoyl-sn-glycerol 3-phosphate (14-methyl-pentadecanoyl, iso-C16) -> CDP-1,2-diisohexadecanoylglycerol (14-methyl-pentadecanoyl, iso-C16) + Diphosphate in the cytosol. isohexadecanoyl-phosphatidate cytidylyltransferase (EC 2.7.7.41), encoded by SF293071_RS18975 or SF293071_RS0121205.
- CDP-1,2-diisohexadecanoylglycerol (14-methyl-pentadecanoyl, iso-C16) + Glycerol 3-phosphate -> CMP + H+ + Phosphatidylglycerophosphate (14-methylpentadecanoyl, iso-C16) in the cytosol. isohexadecanoyl-CDPdiacylglycerolsn-glycerol-3-phosphate 3-phosphatidyltransferase (EC 2.7.8.5), encoded by SF293071_RS10925 or SF293071_RS14840.
- H2O + Phosphatidylglycerophosphate (14-methylpentadecanoyl, iso-C16) -> Phosphatidylglycerol (14-methylpentadecanoyl, iso-C16) + phosphate in the cytosol. isohexadecanoyl-Phosphatidylglycerophosphate phosphohydrolase (EC 3.1.3.27), encoded by SF293071_RS18195 or SF293071_RS13745.
- CDP-1,2-diisohexadecanoylglycerol (14-methyl-pentadecanoyl, iso-C16) + L-serine -> CMP + H+ + Phosphatidylserine (14-methyl-pentadecanoyl, iso-C16) in the cytosol. isohexadecanoyl-CDPdiacylglycerol-serine O-phosphatidyltransferase (EC 2.7.8.8), encoded by SF293071_RS10495.
- H+ + Phosphatidylserine (14-methyl-pentadecanoyl, iso-C16) -> CO2 + Phosphatidylethanolamine (14-methyl-pentadecanoyl, iso-C16) in the cytosol. isohexadecanoyl-phosphatidylserine decarboxylase (EC 4.1.1.65), encoded by SF293071_RS00545.
- Glycerol 3-phosphate + fa11coa, Iso-C17:0 CoA Isoheptadecanoyl-CoA -> 1-isoheptadecanoyl-sn-glycerol 3-phosphate (15-methyl-hexadecanoyl, iso-C17) + CoA in the cytosol. isoheptadecanoyl-glycerol-3-phosphate O-acyltransferase (EC 2.3.1.15), encoded by SF293071_RS04585 or (SF293071_RS14595 and SF293071_RS0123565).
- 1-isoheptadecanoyl-sn-glycerol 3-phosphate (15-methyl-hexadecanoyl, iso-C17) + fa11coa, Iso-C17:0 CoA Isoheptadecanoyl-CoA -> CoA + 1,2-diisoheptadecanoyl-sn-glycerol 3-phosphate (15-methyl-hexadecanoyl, iso-C17) in the cytosol. isoheptadecanoyl-1-acylglycerol-3-phosphate O-acyltransferase (EC 2.3.1.51), encoded by SF293071_RS05930.
- CTP + H+ + 1,2-diisoheptadecanoyl-sn-glycerol 3-phosphate (15-methyl-hexadecanoyl, iso-C17) -> CDP-1,2-diisoheptadecanoylglycerol (15-methyl-hexadecanoyl, iso-C17) + Diphosphate in the cytosol. isoheptadecanoyl-phosphatidate cytidylyltransferase (EC 2.7.7.41), encoded by SF293071_RS0121205 or SF293071_RS18975.
- CDP-1,2-diisoheptadecanoylglycerol (15-methyl-hexadecanoyl, iso-C17) + Glycerol 3-phosphate -> CMP + H+ + Phosphatidylglycerophosphate (15-methyl-hexadecanoyl, iso-C17) in the cytosol. isoheptadecanoyl-CDPdiacylglycerolsn-glycerol-3-phosphate 3-phosphatidyltransferase (EC 2.7.8.5), encoded by SF293071_RS14840 or SF293071_RS10925.
- H2O + Phosphatidylglycerophosphate (15-methyl-hexadecanoyl, iso-C17) -> Phosphatidylglycerol (15-methyl-hexadecanoyl, iso-C17) + phosphate in the cytosol. isoheptadecanoyl-Phosphatidylglycerophosphate phosphohydrolase (EC 3.1.3.27), encoded by SF293071_RS18195 or SF293071_RS13745.
- CDP-1,2-diisoheptadecanoylglycerol (15-methyl-hexadecanoyl, iso-C17) + L-serine -> CMP + H+ + Phosphatidylserine (15-methyl-hexadecanoyl, iso-C17) in the cytosol. isoheptadecanoyl-CDPdiacylglycerol-serine O-phosphatidyltransferase (EC 2.7.8.8), encoded by SF293071_RS10495.
- H+ + Phosphatidylserine (15-methyl-hexadecanoyl, iso-C17) -> CO2 + Phosphatidylethanolamine (15-methyl-hexadecanoyl, iso-C17) in the cytosol. isoheptadecanoyl-phosphatidylserine decarboxylase (EC 4.1.1.65), encoded by SF293071_RS00545.
- Glycerol 3-phosphate + NAD+ <-> Dihydroxyacetone phosphate + H+ + NADH in the cytosol. Glycerol-3-Phosphate Dehydrogenase (NAD) (EC 1.1.1.94), encoded by SF293071_RS02390.
- Dihydroxyacetone phosphate + H2O -> glycerone + phosphate in the cytosol. Alkaline Phosphatase (EC 3.1.3.1), encoded by SF293071_RS18675.
- Glycerol 3-phosphate + NADP+ -> Dihydroxyacetone phosphate + H+ + NADPH in the cytosol. glycerol-3-phosphate dehydrogenase (NADP) (EC 1.1.1.94), encoded by SF293071_RS02390.
- Glycerol 3-phosphate + Ubiquinone-8 -> Dihydroxyacetone phosphate + Ubiquinol-8 in the cytosol. glycerol-3-phosphate dehydrogenase (ubiquinone-8) (EC 1.1.99.5), encoded by SF293071_RS01545 or (SF293071_RS09185 and SF293071_RS09190).
- Glycerol 3-phosphate + Menaquinone 8 -> Dihydroxyacetone phosphate + Menaquinol 8 in the cytosol. glycerol-3-phosphate dehydrogenase (menaquinone-8) (EC 1.1.99.5), encoded by SF293071_RS01545 or (SF293071_RS09185 and SF293071_RS09190).
- 2-Demethylmenaquinone 8 + Glycerol 3-phosphate -> 2-Demethylmenaquinol 8 + Dihydroxyacetone phosphate in the cytosol. glycerol-3-phosphate dehydrogenase (demethylmenaquinone-8) (EC 1.1.99.5), encoded by SF293071_RS01545 or (SF293071_RS09185 and SF293071_RS09190).
- FAD + Glycerol 3-phosphate -> Dihydroxyacetone phosphate + FADH2 in the cytosol. glycerol 3 phosphate dehydrogenase FAD irreversible, encoded by SF293071_RS09185 or SF293071_RS01545 or SF293071_RS09190.
- CDP-1,2-ditetradecanoylglycerol + L-serine -> CMP + H+ + phosphatidylserine (ditetradecanoyl, n-C14:0) in the cytosol. Phosphatidylserine syntase (n-C14:0) (EC 2.7.8.8), encoded by SF293071_RS10495.
- H+ + phosphatidylserine (ditetradecanoyl, n-C14:0) -> CO2 + phosphatidylethanolamine (ditetradecanoyl, n-C14:0) in the cytosol. Phosphatidylserine decarboxylase (n-C14:0) (EC 4.1.1.65), encoded by SF293071_RS00545.
- ATP + CoA + Pimelate -> AMP + Pimeloyl-CoA + Diphosphate in the cytosol. 6-carboxyhexanoate-CoA ligase (EC 6.2.1.14), no gene assigned.
- 1,2-Diacyl-sn-glycerol (didodecanoyl, n-C12:0) + ATP -> ADP + H+ + 1,2-didodecanoyl-sn-glycerol 3-phosphate in the cytosol. diacylglycerol kinase (n-C12:0) (EC 2.7.1.107), encoded by SF293071_RS04580.
- 1,2-Diacyl-sn-glycerol (ditetradecanoyl, n-C14:0) + ATP -> ADP + H+ + 1,2-ditetradecanoyl-sn-glycerol 3-phosphate in the cytosol. diacylglycerol kinase (n-C14:0) (EC 2.7.1.107), encoded by SF293071_RS04580.
- 1,2-Diacyl-sn-glycerol (ditetradec-7-enoyl, n-C14:1) + ATP -> ADP + H+ + 1,2-ditetradec-7-enoyl-sn-glycerol 3-phosphate in the cytosol. diacylglycerol kinase (n-C14:1) (EC 2.7.1.107), encoded by SF293071_RS04580.
- 1,2-Diacyl-sn-glycerol (dihexadecanoyl, n-C16:0) + ATP -> ADP + H+ + 1,2-dihexadecanoyl-sn-glycerol 3-phosphate in the cytosol. diacylglycerol kinase (n-C16:0) (EC 2.7.1.107), encoded by SF293071_RS04580.
- 1,2-Diacyl-sn-glycerol (dihexadec-9-enoyl, n-C16:1) + ATP -> ADP + H+ + 1,2-dihexadec-9-enoyl-sn-glycerol 3-phosphate in the cytosol. diacylglycerol kinase (n-C16:1) (EC 2.7.1.107), encoded by SF293071_RS04580.
- 1,2-Diacyl-sn-glycerol (dioctadecanoyl, n-C18:0) + ATP -> ADP + H+ + 1,2-dioctadecanoyl-sn-glycerol 3-phosphate in the cytosol. diacylglycerol kinase (n-C18:0) (EC 2.7.1.107), encoded by SF293071_RS04580.
- 1,2-Diacyl-sn-glycerol (dioctadec-11-enoyl, n-C18:1) + ATP -> ADP + H+ + 1,2-dioctadec-11-enoyl-sn-glycerol 3-phosphate in the cytosol. diacylglycerol kinase (n-C18:1) (EC 2.7.1.107), encoded by SF293071_RS04580.
- sn-Glycero-3-phosphocholine + H2O -> Choline + Glycerol 3-phosphate + H+ in the cytosol. Glycerophosphodiester Phosphodiesterase (Glycerophosphocholine) (EC 3.1.4.2, 3.1.4.46), encoded by SF293071_RS01625 or SF293071_RS09200.
- 1,2-Dianteisoheptadecanoyl-sn-glycerol + ATP -> ADP + H+ + 1,2-dianteisoheptadecanoyl-sn-glycerol 3-phosphate (14-methyl-hexadecanoyl, anteiso-C17) in the cytosol. anteisoheptadecanoyl-Diacylglycerol kinase (EC 2.7.1.107), encoded by SF293071_RS04580.
- 1,2-Dianteisopentadecanoyl-sn-glycerol + ATP -> ADP + H+ + 1,2-dianteisopentadecanoyl-sn-glycerol 3-phosphate (12-methyl-tetradecanoyl, anteiso-C15) in the cytosol. anteisopentadecanoyl-Diacylglycerol kinase (EC 2.7.1.107), encoded by SF293071_RS04580.
- 1,2-Diisoheptadecanoyl-sn-glycerol + ATP -> ADP + H+ + 1,2-diisoheptadecanoyl-sn-glycerol 3-phosphate (15-methyl-hexadecanoyl, iso-C17) in the cytosol. isoheptadecanoyl-Diacylglycerol kinase (EC 2.7.1.107), encoded by SF293071_RS04580.
- 1,2-Diisohexadecanoyl-sn-glycerol + ATP -> ADP + H+ + 1,2-diisohexadecanoyl-sn-glycerol 3-phosphate (14-methyl-pentadecanoyl, iso-C16) in the cytosol. isohexadecanoyl-Diacylglycerol kinase (EC 2.7.1.107), encoded by SF293071_RS04580.
- 1,2-Diisopentadecanoyl-sn-glycerol + ATP -> ADP + H+ + 1,2-diisopentadecanoyl-sn-glycerol 3-phosphate (13-methyl-tetradecanoyl, iso-C15) in the cytosol. isopentadecanoyl-Diacylglycerol kinase (EC 2.7.1.107), encoded by SF293071_RS04580.
- 1,2-Diisotetradecanoyl-sn-glycerol + ATP -> ADP + H+ + 1,2-diisotetradecanoyl-sn-glycerol 3-phosphate (12-methyl-tridecanoyl, iso-C14) in the cytosol. isotetradecanoyl-Diacylglycerol kinase (EC 2.7.1.107), encoded by SF293071_RS04580.
- 1-Acyl-sn-glycero-3-phosphoethanolamine (n-C12:0) + H2O -> laurate + sn-Glycero-3-phosphoethanolamine + H+ in the cytosol. Lysophospholipase L1 (2-acylglycerophosphoethanolamine, n-C12:0) (EC 3.1.1.5), encoded by SF293071_RS03505.
- sn-Glycero-3-phosphoethanolamine + H2O -> Ethanolamine + Glycerol 3-phosphate + H+ in the cytosol. Glycerophosphodiester phosphodiesterase (Glycerophosphoethanolamine) (EC 3.1.4.46), encoded by SF293071_RS01625 or SF293071_RS09200.
- 1-Acyl-sn-glycero-3-phosphoethanolamine (n-C14:0) + H2O -> sn-Glycero-3-phosphoethanolamine + H+ + tetradecanoate (n-C14:0) in the cytosol. Lysophospholipase L1 (2-acylglycerophosphoethanolamine, n-C14:0) (EC 3.1.1.5), encoded by SF293071_RS03505.
- 1-Acyl-sn-glycero-3-phosphoethanolamine (n-C14:1) + H2O -> sn-Glycero-3-phosphoethanolamine + H+ + tetradecenoate (n-C14:1) in the cytosol. Lysophospholipase L1 (2-acylglycerophosphoethanolamine, n-C14:1) (EC 3.1.1.5), encoded by SF293071_RS03505.
- 1-Acyl-sn-glycero-3-phosphoethanolamine (n-C16:0) + H2O -> sn-Glycero-3-phosphoethanolamine + H+ + Hexadecanoate (n-C16:0) in the cytosol. Lysophospholipase L1 (2-acylglycerophosphoethanolamine, n-C16:0) (EC 3.1.1.5), encoded by SF293071_RS03505.
- 1-Acyl-sn-glycero-3-phosphoethanolamine (n-C16:1) + H2O -> sn-Glycero-3-phosphoethanolamine + H+ + Hexadecenoate (n-C16:1) in the cytosol. Lysophospholipase L1 (2-acylglycerophosphoethanolamine, n-C16:1) (EC 3.1.1.5), encoded by SF293071_RS03505.
- 1-Acyl-sn-glycero-3-phosphoethanolamine (n-C18:0) + H2O -> sn-Glycero-3-phosphoethanolamine + H+ + octadecanoate (n-C18:0) in the cytosol. Lysophospholipase L1 (2-acylglycerophosphoethanolamine, n-C18:0) (EC 3.1.1.5), encoded by SF293071_RS03505.
- 1-Acyl-sn-glycero-3-phosphoethanolamine (n-C18:1) + H2O -> sn-Glycero-3-phosphoethanolamine + H+ + octadecenoate (n-C18:1) in the cytosol. Lysophospholipase L1 (2-acylglycerophosphoethanolamine, n-C18:1) (EC 3.1.1.5), encoded by SF293071_RS03505.
- 1-Acyl-sn-glycero-3-phosphoglycerol (n-C12:0) + H2O -> laurate + Glycerophosphoglycerol + H+ in the cytosol. Lysophospholipase L1 (2-acylglycerophosphoglycerol, n-C12:0) (EC 3.1.1.5), encoded by SF293071_RS03505.
- Glycerophosphoglycerol + H2O -> Glycerol 3-phosphate + Glycerol + H+ in the cytosol. Glycerophosphodiester phosphodiesterase (Glycerophosphoglycerol) (EC 3.1.4.46), encoded by SF293071_RS01625 or SF293071_RS09200.
- 1-Acyl-sn-glycero-3-phosphoglycerol (n-C14:0) + H2O -> Glycerophosphoglycerol + H+ + tetradecanoate (n-C14:0) in the cytosol. Lysophospholipase L1 (2-acylglycerophosphoglycerol, n-C14:0) (EC 3.1.1.5), encoded by SF293071_RS03505.
- 1-Acyl-sn-glycero-3-phosphoglycerol (n-C14:1) + H2O -> Glycerophosphoglycerol + H+ + tetradecenoate (n-C14:1) in the cytosol. Lysophospholipase L1 (2-acylglycerophosphoglycerol, n-C14:1) (EC 3.1.1.5), encoded by SF293071_RS03505.
- 1-Acyl-sn-glycero-3-phosphoglycerol (n-C16:0) + H2O -> Glycerophosphoglycerol + H+ + Hexadecanoate (n-C16:0) in the cytosol. Lysophospholipase L1 (2-acylglycerophosphoglycerol, n-C16:0) (EC 3.1.1.5), encoded by SF293071_RS03505.
- 1-Acyl-sn-glycero-3-phosphoglycerol (n-C16:1) + H2O -> Glycerophosphoglycerol + H+ + Hexadecenoate (n-C16:1) in the cytosol. Lysophospholipase L1 (2-acylglycerophosphoglycerol, n-C16:1) (EC 3.1.1.5), encoded by SF293071_RS03505.
- 1-Acyl-sn-glycero-3-phosphoglycerol (n-C18:0) + H2O -> Glycerophosphoglycerol + H+ + octadecanoate (n-C18:0) in the cytosol. Lysophospholipase L1 (2-acylglycerophosphoglycerol, n-C18:0) (EC 3.1.1.5), encoded by SF293071_RS03505.
- 1-Acyl-sn-glycero-3-phosphoglycerol (n-C18:1) + H2O -> Glycerophosphoglycerol + H+ + octadecenoate (n-C18:1) in the cytosol. Lysophospholipase L1 (2-acylglycerophosphoglycerol, n-C18:1) (EC 3.1.1.5), encoded by SF293071_RS03505.
- 2-dodecanoyl-sn-glycerol 3-phosphate + H2O -> laurate + Glycerol 3-phosphate + 2 H+ in the cytosol. Lysophospholipase L2 (2-acylglycerophosphotidate, n-C12:0) (EC 3.1.1.5), encoded by SF293071_RS03505.
- 2-tetradecanoyl-sn-glycerol 3-phosphate + H2O -> Glycerol 3-phosphate + 2 H+ + tetradecanoate (n-C14:0) in the cytosol. Lysophospholipase L2 (2-acylglycerophosphotidate, n-C14:0) (EC 3.1.1.5), encoded by SF293071_RS03505.
- 2-tetradec-7-enoyl-sn-glycerol 3-phosphate + H2O -> Glycerol 3-phosphate + 2 H+ + tetradecenoate (n-C14:1) in the cytosol. Lysophospholipase L2 (2-acylglycerophosphotidate, n-C14:1) (EC 3.1.1.5), encoded by SF293071_RS03505.
- 2-hexadecanoyl-sn-glycerol 3-phosphate + H2O -> Glycerol 3-phosphate + 2 H+ + Hexadecanoate (n-C16:0) in the cytosol. Lysophospholipase L2 (2-acylglycerophosphotidate, n-C16:0) (EC 3.1.1.5), encoded by SF293071_RS03505.
- 2-hexadec-9-enoyl-sn-glycerol 3-phosphate + H2O -> Glycerol 3-phosphate + 2 H+ + Hexadecenoate (n-C16:1) in the cytosol. Lysophospholipase L2 (2-acylglycerophosphotidate, n-C16:1) (EC 3.1.1.5), encoded by SF293071_RS03505.
- 2-octadecanoyl-sn-glycerol 3-phosphate + H2O -> Glycerol 3-phosphate + 2 H+ + octadecanoate (n-C18:0) in the cytosol. Lysophospholipase L2 (2-acylglycerophosphotidate, n-C18:0) (EC 3.1.1.5), encoded by SF293071_RS03505.
- 2-octadec-11-enoyl-sn-glycerol 3-phosphate + H2O -> Glycerol 3-phosphate + 2 H+ + octadecenoate (n-C18:1) in the cytosol. Lysophospholipase L2 (2-acylglycerophosphotidate, n-C18:1) (EC 3.1.1.5), encoded by SF293071_RS03505.
- 2-Acyl-sn-glycero-3-phosphoethanolamine (n-C12:0) + H2O -> laurate + sn-Glycero-3-phosphoethanolamine + H+ in the cytosol. Lysophospholipase L2 (2-acylglycerophosphoethanolamine, n-C12:0) (EC 3.1.1.5), encoded by SF293071_RS03505.
- 2-Acyl-sn-glycero-3-phosphoethanolamine (n-C14:0) + H2O -> sn-Glycero-3-phosphoethanolamine + H+ + tetradecanoate (n-C14:0) in the cytosol. Lysophospholipase L2 (2-acylglycerophosphoethanolamine, n-C14:0) (EC 3.1.1.5), encoded by SF293071_RS03505.
- 2-Acyl-sn-glycero-3-phosphoethanolamine (n-C14:1) + H2O -> sn-Glycero-3-phosphoethanolamine + H+ + tetradecenoate (n-C14:1) in the cytosol. Lysophospholipase L2 (2-acylglycerophosphoethanolamine, n-C14:1) (EC 3.1.1.5), encoded by SF293071_RS03505.
- 2-Acyl-sn-glycero-3-phosphoethanolamine (n-C16:0) + H2O -> sn-Glycero-3-phosphoethanolamine + H+ + Hexadecanoate (n-C16:0) in the cytosol. Lysophospholipase L2 (2-acylglycerophosphoethanolamine, n-C16:0) (EC 3.1.1.5), encoded by SF293071_RS03505.
- 2-Acyl-sn-glycero-3-phosphoethanolamine (n-C16:1) + H2O -> sn-Glycero-3-phosphoethanolamine + H+ + Hexadecenoate (n-C16:1) in the cytosol. Lysophospholipase L2 (2-acylglycerophosphoethanolamine, n-C16:1) (EC 3.1.1.5), encoded by SF293071_RS03505.
- 2-Acyl-sn-glycero-3-phosphoethanolamine (n-C18:0) + H2O -> sn-Glycero-3-phosphoethanolamine + H+ + octadecanoate (n-C18:0) in the cytosol. Lysophospholipase L2 (2-acylglycerophosphoethanolamine, n-C18:0) (EC 3.1.1.5), encoded by SF293071_RS03505.
- 2-Acyl-sn-glycero-3-phosphoethanolamine (n-C18:1) + H2O -> sn-Glycero-3-phosphoethanolamine + H+ + octadecenoate (n-C18:1) in the cytosol. Lysophospholipase L2 (2-acylglycerophosphoethanolamine, n-C18:1) (EC 3.1.1.5), encoded by SF293071_RS03505.
- 2-Acyl-sn-glycero-3-phosphoglycerol (n-C12:0) + H2O -> laurate + Glycerophosphoglycerol + H+ in the cytosol. Lysophospholipase L2 (2-acylglycerophosphoglycerol, n-C12:0) (EC 3.1.1.5), encoded by SF293071_RS03505.
- 2-Acyl-sn-glycero-3-phosphoglycerol (n-C14:0) + H2O -> Glycerophosphoglycerol + H+ + tetradecanoate (n-C14:0) in the cytosol. Lysophospholipase L2 (2-acylglycerophosphoglycerol, n-C14:0) (EC 3.1.1.5), encoded by SF293071_RS03505.
- 2-Acyl-sn-glycero-3-phosphoglycerol (n-C14:1) + H2O -> Glycerophosphoglycerol + H+ + tetradecenoate (n-C14:1) in the cytosol. Lysophospholipase L2 (2-acylglycerophosphoglycerol, n-C14:1) (EC 3.1.1.5), encoded by SF293071_RS03505.
- 2-Acyl-sn-glycero-3-phosphoglycerol (n-C16:0) + H2O -> Glycerophosphoglycerol + H+ + Hexadecanoate (n-C16:0) in the cytosol. Lysophospholipase L2 (2-acylglycerophosphoglycerol, n-C16:0) (EC 3.1.1.5), encoded by SF293071_RS03505.
- 2-Acyl-sn-glycero-3-phosphoglycerol (n-C16:1) + H2O -> Glycerophosphoglycerol + H+ + Hexadecenoate (n-C16:1) in the cytosol. Lysophospholipase L2 (2-acylglycerophosphoglycerol, n-C16:1) (EC 3.1.1.5), encoded by SF293071_RS03505.
- 2-Acyl-sn-glycero-3-phosphoglycerol (n-C18:0) + H2O -> Glycerophosphoglycerol + H+ + octadecanoate (n-C18:0) in the cytosol. Lysophospholipase L2 (2-acylglycerophosphoglycerol, n-C18:0) (EC 3.1.1.5), encoded by SF293071_RS03505.
- 2-Acyl-sn-glycero-3-phosphoglycerol (n-C18:1) + H2O -> Glycerophosphoglycerol + H+ + octadecenoate (n-C18:1) in the cytosol. Lysophospholipase L2 (2-acylglycerophosphoglycerol, n-C18:1) (EC 3.1.1.5), encoded by SF293071_RS03505.